Path2Models BMID000000141754: One carbon pool by folate
Organism: Aliivibrio salmonicida (strain LFI1238)
26 reactions and 15 genes.
The model assigns no subsystems; reactions are grouped by the KEGG pathway of their KEGG reaction, so a group may be only a fragment of its pathway. Arrows are two-way because the pipeline did not curate directions.

1. 5,10-Methylenetetrahydrofolate:dUMP C-methyltransferase, EC 2.1.1.45
   (6R)-5,10-methylenetetrahydrofolate + dUMP <=> dTMP + dihydrofolate(2-)  (intracellular)
   Genes: VSAL_I0573

2. 5,6,7,8-tetrahydrofolate:NAD+ oxidoreductase, EC 1.5.1.3
   H(+) + NADH(2-) + dihydrofolate(2-) <=> (6S)-5,6,7,8-tetrahydrofolate + NAD(+)  (intracellular)
   Genes: VSAL_I0366

3. dihydrofolate:NAD+ oxidoreductase, EC 1.5.1.3
   H(+) + NADH(2-) + folate <=> dihydrofolate(2-) + NAD(+)  (intracellular)
   Genes: VSAL_I0366

4. 5,6,7,8-tetrahydrofolate:NADP+ oxidoreductase, EC 1.5.1.3
   H(+) + dihydrofolate(2-) + NADPH <=> NADP(+) + (6S)-5,6,7,8-tetrahydrofolate  (intracellular)
   Genes: VSAL_I0366

5. dihydrofolate:NADP+ oxidoreductase, EC 1.5.1.3
   H(+) + NADPH + folate <=> dihydrofolate(2-) + NADP(+)  (intracellular)
   Genes: VSAL_I0366

6. 5-methyltetrahydrofolate:NADP+ oxidoreductase, EC 1.5.1.20, 1.7.99.5
   H(+) + (6R)-5,10-methylenetetrahydrofolate + NADPH <=> 5-methyltetrahydrofolate(2-) + NADP(+)  (intracellular)
   Genes: VSAL_I2762

7. 5-Methyltetrahydrofolate:L-homocysteine S-methyltransferase, EC 2.1.1.13, 2.1.1.14
   L-methionine zwitterion + (6S)-5,6,7,8-tetrahydrofolate <=> homocysteine zwitterion + 5-methyltetrahydrofolate(2-)  (intracellular)
   Genes: VSAL_I0442

8. 5-methyltetrahydrofolate:NAD+ oxidoreductase, EC 1.5.1.20
   H(+) + NADH(2-) + (6R)-5,10-methylenetetrahydrofolate <=> 5-methyltetrahydrofolate(2-) + NAD(+)  (intracellular)
   Genes: VSAL_I2762

9. 5-methyltetrahydrofolate:ferredoxin oxidoreductase, EC 1.5.7.1
   2 H(+) + 2 reduced ferredoxin + (6R)-5,10-methylenetetrahydrofolate <=> 2 oxidized ferredoxin + 5-methyltetrahydrofolate(2-)  (intracellular)
   Genes: VSAL_I2762

10. 5,6,7,8-tetrahydrofolate:NAD+ oxidoreductase, EC 1.5.1.3
   2 H(+) + 2 NADH(2-) + folate <=> (6S)-5,6,7,8-tetrahydrofolate + 2 NAD(+)  (intracellular)
   Genes: VSAL_I0366

11. 5,10-methylenetetrahydrofolate:NAD+ oxidoreductase, EC 1.5.1.15, 1.5.1.5
   (6R)-5,10-methylenetetrahydrofolate + NAD(+) <=> NADH(2-) + (6R)-5,10-methenyltetrahydrofolate  (intracellular)
   Genes: VSAL_I2209

12. R04326, EC 2.1.2.2
   H2O + N(1)-(5-phospho-D-ribosyl)glycinamide(1-) + (6R)-5,10-methenyltetrahydrofolate <=> 2 H(+) + N(2)-formyl-N(1)-(5-phospho-D-ribosyl)glycinamide(2-) + (6S)-5,6,7,8-tetrahydrofolate  (intracellular)
   Genes: VSAL_I1686 or VSAL_I2391

13. 10-Formyltetrahydrofolate:5'-phosphoribosylglycinamide formyltransferase, EC 2.1.2.2
   H(+) + N(2)-formyl-N(1)-(5-phospho-D-ribosyl)glycinamide(2-) + (6S)-5,6,7,8-tetrahydrofolate <=> 10-formyltetrahydrofolate(2-) + N(1)-(5-phospho-D-ribosyl)glycinamide(1-)  (intracellular)
   Genes: VSAL_I1686 or VSAL_I2391 or VSAL_I2184 or VSAL_I2842

14. 10-Formyltetrahydrofolate:5'-phosphoribosyl-5-amino-4-imidazolecarboxamide formyltransferase, EC 2.1.2.3
   10-formyltetrahydrofolate(2-) + 5-amino-1-(5-phospho-D-ribosyl)imidazole-4-carboxamide(2-) <=> 5-formamido-1-(5-phospho-D-ribosyl)imidazole-4-carboxamide(2-) + (6S)-5,6,7,8-tetrahydrofolate  (intracellular)
   Genes: VSAL_I2842 or VSAL_I1686 or VSAL_I2184 or VSAL_I2391

15. 5,10-Methylenetetrahydrofolate:glycine hydroxymethyltransferase, EC 2.1.2.1
   (6R)-5,10-methylenetetrahydrofolate + H2O + glycine <=> L-serine + (6S)-5,6,7,8-tetrahydrofolate  (intracellular)
   Genes: VSAL_I0864 or VSAL_II0496

16. S-aminomethyldihydrolipoylprotein:(6S)-tetrahydrofolate aminomethyltransferase (ammonia-forming), EC 2.1.2.10
   NH4(+) + dihydrolipoylprotein + (6R)-5,10-methylenetetrahydrofolate <=> (6S)-5,6,7,8-tetrahydrofolate + S(8)-aminomethyldihydrolipoylprotein  (intracellular)
   Genes: VSAL_II0496 or VSAL_I0864

17. 10-Formyltetrahydrofolate amidohydrolase, EC 3.5.1.10
   H2O + 10-formyltetrahydrofolate(2-) <=> H(+) + formate + (6S)-5,6,7,8-tetrahydrofolate  (intracellular)
   Genes: VSAL_I0912

18. Formate:tetrahydrofolate ligase (ADP-forming), EC 3.5.4.9, 6.3.4.3
   ATP + formate + (6S)-5,6,7,8-tetrahydrofolate <=> 10-formyltetrahydrofolate(2-) + ADP + phosphate  (intracellular)
   Genes: VSAL_I2184 or VSAL_I1686 or VSAL_I2391 or VSAL_I2842

19. 5,10-Methenyltetrahydrofolate 5-hydrolase (decyclizing), EC 3.5.4.9, 6.3.4.3
   H2O + (6R)-5,10-methenyltetrahydrofolate <=> H(+) + 10-formyltetrahydrofolate(2-)  (intracellular)
   Genes: VSAL_I2209

20. 10-Formyltetrahydrofolate:L-methionyl-tRNA N-formyltransferase, EC 2.1.2.9
   (6S)-5,6,7,8-tetrahydrofolate + N-formylmethionyl-tRNA(fMet) <=> 10-formyltetrahydrofolate(2-) + Met-tRNA(Met)  (intracellular)
   Genes: VSAL_I0074

21. 5,6,7,8-tetrahydrofolate:NADP+ oxidoreductase, EC 1.5.1.3
   2 H(+) + 2 NADPH + folate <=> 2 NADP(+) + (6S)-5,6,7,8-tetrahydrofolate  (intracellular)
   Genes: VSAL_I0366

22. 5,10-methylenetetrahydrofolate:NADP+ oxidoreductase, EC 1.5.1.5
   (6R)-5,10-methylenetetrahydrofolate + NADP(+) <=> (6R)-5,10-methenyltetrahydrofolate + NADPH  (intracellular)
   Genes: VSAL_I2209

23. 5-Formyltetrahydrofolate cyclo-ligase (ADP-forming), EC 6.3.3.2
   H(+) + ATP + 5-Formyltetrahydrofolate <=> H(+) + (6R)-5,10-methenyltetrahydrofolate + ADP + phosphate  (intracellular)
   Genes: VSAL_I2541

24. S-Aminomethyldihydrolipoylprotein:(6S)-tetrahydrofolate aminomethyltransferase (ammonia-forming), EC 2.1.2.10
   H2O + (6R)-5,10-methenyltetrahydrofolate <=> H(+) + 5-Formyltetrahydrofolate  (intracellular)
   Genes: VSAL_II0496

25. 5-Formiminotetrahydrofolate:L-glutamate N-formiminotransferase, EC 2.1.2.5, 4.3.1.4
   L-glutamate + 5-formimidoyltetrahydrofolate(2-) <=> N-formimidoyl-L-glutamate(1-) + (6S)-5,6,7,8-tetrahydrofolate  (intracellular)
   Genes: VSAL_II0706

26. 5,10-Methylenetetrahydrofolate:D-alanine 2-hydroxymethyltransferase, EC 2.1.2.7
   D-alanine zwitterion + (6R)-5,10-methylenetetrahydrofolate + H2O <=> 2-methylserine zwitterion + (6S)-5,6,7,8-tetrahydrofolate  (intracellular)
   Genes: VSAL_I0864 or VSAL_II0496

Genes: VSAL_I1686, VSAL_I2391, VSAL_I2184, VSAL_I2842, VSAL_I0573, VSAL_I0864, VSAL_II0496, VSAL_I0442, VSAL_I0912, VSAL_I0366, VSAL_I2762, VSAL_I2209, VSAL_I2541, VSAL_I0074, VSAL_II0706